# Cardiolipin Biosynthesis CL(8:0/13:0/i-19:0/i-19:0) (SMP0671286)

Organism: Rattus norvegicus
Category: Metabolite Pathway / Metabolic
Propagated by homology from SMP0228801

## Description
Cardiolipin (CL) is an important component of the inner mitochondrial membrane where it constitutes about 20% of the total lipid composition. It is essential for the optimal function of numerous enzymes that are involved in mitochondrial energy metabolism (Wikipedia). Cardiolipin biosynthesis occurs mainly in the mitochondria, but there also exists an alternative synthesis route for CDP-diacylglycerol that takes place in the endoplasmic reticulum. This second route may supplement this pathway. All membrane-localized enzymes are coloured dark green in the image. First, dihydroxyacetone phosphate (or glycerone phosphate) from glycolysis is used by the cytosolic enzyme glycerol-3-phosphate dehydrogenase [NAD(+)] to synthesize sn-glycerol 3-phosphate. Second, the mitochondrial outer membrane enzyme glycerol-3-phosphate acyltransferase esterifies an acyl-group to the sn-1 position of sn-glycerol 3-phosphate to form 1-acyl-sn-glycerol 3-phosphate (lysophosphatidic acid or LPA). Third, the enzyme 1-acyl-sn-glycerol-3-phosphate acyltransferase converts LPA into phosphatidic acid (PA or 1,2-diacyl-sn-glycerol 3-phosphate) by esterifying an acyl-group to the sn-2 position of the glycerol backbone. PA is then transferred to the inner mitochondrial membrane to continue cardiolipin synthesis. Fourth, magnesium-dependent phosphatidate cytidylyltransferase catalyzes the conversion of PA into CDP-diacylglycerol. Fifth, CDP-diacylglycerol--glycerol-3-phosphate 3-phosphatidyltransferase synthesizes phosphatidylglycerophosphate (PGP). Sixth, phosphatidylglycerophosphatase and protein-tyrosine phosphatase dephosphorylates PGP to form phosphatidylglycerol (PG). Last, cardiolipin synthase catalyzes the synthesis of cardiolipin by transferring a phosphatidyl group from a second CDP-diacylglycerol to PG. It requires a divalent metal cation cofactor.

## References
PMID 15057822, PMID 22673903, PMID 15489334, PMID 15632090